Alanine, aspartate and glutamate metabolism in Prevotella sp. CAG:604 (metagenomic species pangenome msp_0091)
Subsystem of Gut microbiome atlas model msp_0091, a genome-scale metabolic model of Prevotella sp. CAG:604 (metagenomic species pangenome msp_0091). It holds 20 reactions.
The model file names no subsystems; reactions are grouped by the subsystem or pathway that their identifiers have in BiGG, VMH, KEGG or MetaCyc, so a group may be only a fragment of its pathway.

1. 2-Oxoglutaramate amidohydrolase (rxn00200), EC 3.5.1.3
   H2O + 2-Oxoglutaramate => NH3 + 2-Oxoglutarate  (cytosol)

2. L-Glutamate:NADP+ oxidoreductase (transaminating) (rxn00085), EC 1.4.1.13
   NADPH + 2-Oxoglutarate + L-Glutamine + H+ => NADP + 2 L-Glutamate  (cytosol)

3. L-Glutamate:ammonia ligase (ADP-forming) (rxn00187), EC 6.3.1.2
   ATP + NH3 + L-Glutamate => ADP + Phosphate + L-Glutamine + H+  (cytosol)

4. L-Glutamine amidohydrolase (rxn00189), EC 3.5.1.2, 3.5.1.38, 6.3.5.5
   H2O + L-Glutamine => NH3 + L-Glutamate  (cytosol)

5. L-Aspartate:2-oxoglutarate aminotransferase (rxn00260), EC 2.6.1.1
   2-Oxoglutarate + L-Aspartate <=> L-Glutamate + Oxaloacetate  (cytosol)

6. 4-Aminobutanoate:2-oxoglutarate aminotransferase (rxn01204), EC 2.6.1.19
   2-Oxoglutarate + GABA <=> L-Glutamate + 4-Oxobutanoate  (cytosol)

7. Succinate-semialdehyde:NAD+ oxidoreductase (rxn00508), EC 1.2.1.16, 1.2.1.24
   H2O + NAD + 4-Oxobutanoate => NADH + Succinate + 2 H+  (cytosol)

8. Succinate-semialdehyde:NADP+ oxidoreductase (rxn00509), EC 1.2.1.16
   H2O + NADP + 4-Oxobutanoate => NADPH + Succinate + 2 H+  (cytosol)

9. L-aspartate:L-glutamine amido-ligase (AMP-forming) (rxn00416), EC 6.3.5.4
   H2O + ATP + L-Aspartate + L-Glutamine => PPi + AMP + L-Glutamate + L-Asparagine  (cytosol)

10. L-Asparagine amidohydrolase (rxn00342), EC 3.5.1.1, 3.5.1.38
   H2O + L-Asparagine => NH3 + L-Aspartate  (cytosol)

11. L-Aspartic acid:oxygen oxidoreductase (deaminating) (rxn00262), EC 1.4.3.2, 1.4.3.16
   H2O + O2 + L-Aspartate => NH3 + H2O2 + Oxaloacetate  (cytosol)

12. L-Aspartate:ammonia ligase (AMP-forming) (rxn00340), EC 6.3.1.1
   ATP + NH3 + L-Aspartate => PPi + AMP + L-Asparagine  (cytosol)

13. L-Aspartate ammonia-lyase (rxn00347), EC 3.5.1.38, 4.3.1.1
   L-Aspartate => NH3 + Fumarate  (cytosol)

14. L-Citrulline:L-aspartate ligase (AMP-forming) (rxn01434), EC 6.3.4.5
   ATP + L-Aspartate + Citrulline <=> PPi + AMP + L-Argininosuccinate  (cytosol)

15. N-(L-Argininosuccinate) arginie-lyase (rxn00802), EC 4.3.2.1
   L-Argininosuccinate => L-Arginine + Fumarate  (cytosol)

16. L-Glutamine:D-fructose-6-phosphate aminotransferase (hexose (rxn00555), EC 2.6.1.16
   L-Glutamine + D-fructose-6-phosphate => L-Glutamate + D-Glucosamine phosphate  (cytosol)

17. L-Glutamate:NADP+ oxidoreductase (deaminating) (rxn00184), EC 1.4.1.3, 1.4.1.4
   NADPH + NH3 + 2-Oxoglutarate + H+ => H2O + NADP + L-Glutamate  (cytosol)

18. 2-Oxosuccinamate amidohydrolase (rxn00254), EC 3.5.1.3
   H2O + 2-Oxosuccinamate => NH3 + Oxaloacetate  (cytosol)

19. L-Alanine:glyoxylate aminotransferase (rxn00272), EC 2.6.1.44
   L-Alanine + Glyoxalate <=> Pyruvate + Glycine  (cytosol)

20. L-Alanine:NAD+ oxidoreductase (deaminating) (rxn00278), EC 1.4.1.1
   NADH + NH3 + Pyruvate + H+ => H2O + NAD + L-Alanine  (cytosol)